Drug metabolism in Streptococcus sanguinis SK408
Subsystem of AGORA2 Streptococcus sanguinis SK408, a genome-scale metabolic model of Streptococcus sanguinis SK408, version 2.01. It holds 4 reactions and 2 genes.

- Chloramphenicol + H+ + NADPH ⇌ H2O + NADP+ + Nitrosochloramphenicol in the cytosol. Chloramphenicol Microbiota nitroreduction, encoded by 888818.3.514.peg.
- Clonazepam + 3 H+ + 3 NADPH ⇌ 7-Aminoclonazepam + 2 H2O + 3 NADP+ in the cytosol. Clonazepam Microbiota nitroreduction, encoded by 888818.3.514.peg.
- Gemcitabine + H2O + H+ → 2,2-Difluorodeoxyuridine + Ammonium in the cytosol. Cytidine Deaminase (Gemcitabine), encoded by 888818.3.813.peg.
- 3 H+ + 3 NADPH + Nitrazepam, Benzalin, Neozepam ⇌ 7-Amino Nitrozepam + 2 H2O + 3 NADP+ in the cytosol. Nitrazepam Microbiota nitroreduction, encoded by 888818.3.514.peg.